Cell wall biosynthesis in Staphylococcus aureus M0565
Subsystem of AGORA2 Staphylococcus aureus M0565, a genome-scale metabolic model of Staphylococcus aureus M0565, version 2.01. It holds 74 reactions and 32 genes.

- N-Acetyl-beta-D-mannosaminyl-1,4-N-acetyl-D- glucosaminyldiphosphoundecaprenol + 45 CDPglycerol ⇌ 45 CMP + 45 H+ + Prenol-45n teichoic acid in the cytosol. CDP-glycerol polyglycerophosphate glycerophosphotransferase, encoded by unknown gene and U1W_RS06915. MetaNetX MNXR28650.
- 45 D-alanine + 45 ATP + Prenol-45n teichoic acid → 45 AMP + 45 H2O + 45 Diphosphate + Prenol-45n teichoic acid-alanine substituted in the cytosol. D-alanine-polyphosphoribitol ligase, encoded by U1W_RS08210 and U1W_RS08225 and U1W_RS08220 and U1W_RS08215. MetaNetX MNXR28649.
- Peptidoglycan polymer (n-1 subunits) + Prenol-45n teichoic acid-alanine substituted ⇌ glycerol teichoic acid (n=45), linked, D-ala substituted + Undecaprenyl phosphate in the cytosol. Teichoic acid D-alanine substituted export, encoded by (U1W_RS06910 or U1W_RS13005) and (U1W_RS13010 or U1W_RS06905). MetaNetX MNXR28654.
- UDP-N-acetyl-alpha-D-glucosamine(2-) + Undecaprenyl phosphate → UMP + Undecaprenyl diphospho N-acetyl-glucosamine in the cytosol. UDP-N-acetylglucosamine:undecaprenylphosphate N-acetylglucosamine -1-phosphate transferase (EC 2.7.8.33), encoded by U1W_RS07455. MetaNetX MNXR81467.
- H2O + 30 UDP-N-acetyl-D-galactosamine(2-) + 30 UDPglucose ⇌ minor teichoic acid (acetylgalactosamine glucose phosphate, n=30) + 30 UDP + 30 UMP in the cytosol. Minor teichoic acid synthesis (n=30), no gene assigned. MetaNetX MNXR84311.
- 45 UDP-N-acetyl-D-galactosamine(2-) + 45 UDP-D-glucuronate ⇌ 45 H+ + teichuronic acid (GlcA + GalNac, 45 repeating unit) + 45 UDP + 45 UMP in the cytosol. teichuronic acid n=45 unlinked GalNAc-GlcA repeated, encoded by unknown genes and U1W_RS04480 and unknown genes. MetaNetX MNXR67395.
- UDP-N-acetylmuramoyl-L-alanyl-gamma-D-glutamyl-L-lysyl-D-alanyl-D-alanine + Undecaprenyl phosphate → Undecaprenyl-diphospho-N-acetylmuramoyl-L-alanyl-gamma-D-glutamyl-L-lysyl-D-alanyl-D-alanine + UMP in the cytosol. phospho-N-acetylmuramoyl-pentapeptide-transferase (gamma-glutamate) (EC 2.7.8.13), encoded by U1W_RS09445. MetaNetX MNXR55822.
- Undecaprenyl-diphospho-N-acetylmuramoyl-L-alanyl-gamma-D-glutamyl-L-lysyl-D-alanyl-D-alanine + UDP-N-acetyl-alpha-D-glucosamine(2-) → H+ + Undecaprenyl-diphospho-N-acetylmuramoyl-(N-acetylglucosamine)-L-alanyl-gamma-D-glutamyl-L-lysyl-D-alanyl-D-alanine + UDP in the cytosol. UDP-N-acetylglucosamine-N-acetylmuramyl-(pentapeptide)pyrophosphoryl-undecaprenol N-acetylglucosamine transferase (EC 2.4.1.227), encoded by U1W_RS10620. MetaNetX MNXR55984.
- ATP + Ammonium + Undecaprenyl-diphospho-N-acetylmuramoyl-(N-acetylglucosamine)-L-alanyl-gamma-D-glutamyl-L-lysyl-D-alanyl-D-alanine → ADP + H+ + phosphate + Undecaprenyl-diphospho-N-acetylmuramoyl-(N-acetylglucosamine)-L-alanyl-D-isoglutaminyl-L-lysyl-D-alanyl-D-alanine in the cytosol. glutamine synthetase (uaaGgla) (EC 6.3.1.2), encoded by U1W_RS10075. MetaNetX MNXR83020.
- Undecaprenyl phosphate + UDP-N-acetylmuramoyl-L-alanyl-D-glutamyl-meso-2,6-diaminopimeloyl-D-alanyl-D-alanine → Undecaprenyl-diphospho-N-acetylmuramoyl-L-alanyl-D-glutamyl-meso-2,6-diaminopimeloyl-D-alanyl-D-alanine + UMP in the cytosol. phospho-N-acetylmuramoyl-pentapeptide-transferase (meso-2,6-diaminopimelate) (EC 2.7.8.13), encoded by U1W_RS09445. MetaNetX MNXR4101.
- UDP-N-acetyl-alpha-D-glucosamine(2-) + Undecaprenyl-diphospho-N-acetylmuramoyl-L-alanyl-D-glutamyl-meso-2,6-diaminopimeloyl-D-alanyl-D-alanine → H+ + Undecaprenyl-diphospho-N-acetylmuramoyl-(N-acetylglucosamine)-L-ala-D-glu-meso-2,6-diaminopimeloyl-D-ala-D-ala + UDP in the cytosol. UDP-N-acetylglucosamine-N-acetylmuramyl-(pentapeptide)pyrophosphoryl-undecaprenol N-acetylglucosamine transferase (EC 2.4.1.227), encoded by U1W_RS10620. MetaNetX MNXR55985.
- ATP + Ammonium + Undecaprenyl-diphospho-N-acetylmuramoyl-(N-acetylglucosamine)-L-ala-D-glu-meso-2,6-diaminopimeloyl-D-ala-D-ala → ADP + H+ + phosphate + Undecaprenyl-diphospho-N-acetylmuramoyl-(N-acetylglucosamine)-L-alanyl-D-glutaminyl-meso-2,6-diaminopimeloyl-D-alanyl-D-alanine in the cytosol. glutamine synthetase (uaagmda) (EC 6.3.1.2), encoded by U1W_RS10075. MetaNetX MNXR83021.
- Peptidoglycan polymer (n-1 subunits) + H+ + Undecaprenyl-diphospho-N-acetylmuramoyl-(N-acetylglucosamine)-L-ala-D-glu-meso-2,6-diaminopimeloyl-D-ala-D-ala → Peptidoglycan polymer (n subunits) + CO2 + Undecaprenyl diphosphate in the cytosol. Peptidoglycan subunit synthesis, encoded by U1W_RS12140 or U1W_RS10765. MetaNetX MNXR67415.
- H2O + Undecaprenyl diphosphate → H+ + phosphate + Undecaprenyl phosphate in the cytosol. undecaprenyl-diphosphatase (EC 3.6.1.27), encoded by U1W_RS07140. MetaNetX MNXR55989.
- Peptidoglycan polymer (n-1 subunits) + Prenol-45n teichoic acid-glucose substituted ⇌ glycerol teichoic acid (n=45), linked, glucose substituted + Undecaprenyl phosphate in the cytosol. Teichoic acid glucose substituted export, encoded by (U1W_RS13010 or U1W_RS06905) and (U1W_RS13005 or U1W_RS06910). MetaNetX MNXR28653.
- Peptidoglycan polymer (n-1 subunits) + Prenol-45n teichoic acid ⇌ glycerol teichoic acid (n=45), linked, unsubstituted + Undecaprenyl phosphate in the cytosol. Teichoic acid unsubstituted export, encoded by (U1W_RS13005 or U1W_RS06910) and (U1W_RS06905 or U1W_RS13010). MetaNetX MNXR28652.
- Prenol-45n teichoic acid + 45 UDPglucose ⇌ 45 H+ + Prenol-45n teichoic acid-glucose substituted + 45 UDP in the cytosol. Polyglycerol-phosphate alpha-glucosyltransferase, encoded by U1W_RS17940 or U1W_RS06550 or U1W_RS06555. MetaNetX MNXR80491.
- Acetyl-CoA + D-Glucosamine 1-phosphate → N-Acetyl-D-glucosamine 1-phosphate + CoA + H+ in the cytosol. glucosamine-1-phosphate N-acetyltransferase (EC 2.3.1.157), encoded by 1158687.3.419_5_4.peg. MetaNetX MNXR2417.
- ATP + Ammonium + Undecaprenyl-diphospho-N-acetylmuramoyl-(N-acetylglucosamine)-L-alanyl-D-glutamyl-L-lysyl-D-alanyl-D-alanine → ADP + H+ + phosphate + Undecaprenyl-diphospho-N-acetylmuramoyl-(N-acetylglucosamine)-L-alanyl-D-glutaminyl-L-lysyl-D-alanyl-D-alanine in the cytosol. glutamine synthetase (uaaAgld) (EC 6.3.1.2), encoded by U1W_RS10075. MetaNetX MNXR83019.
- Glycerol 3-phosphate + fa6coa,Iso-C16:0 CoA Isohexadecanoyl-CoA ⇌ 1-hexadecanoyl-sn-glycerol 3-phosphate + CoA in the cytosol. Hexadecanoyl(palmitoyl)-glycerol-3-phosphate O-acyltransferase, encoded by U1W_RS10300 and U1W_RS09675. MetaNetX MNXR80496.
- 1,2-Diisoheptadecanoyl-sn-glycerol + UDPglucose ⇌ H+ + Monoglucosyl-1,2 diisoheptadecanoylglycerol + UDP in the cytosol. isoheptadecanoyl-UDP-glucosyltransferase (monoglucosyl), encoded by U1W_RS08625. MetaNetX MNXR80528.
- Monoglucosyl-1,2 diisoheptadecanoylglycerol + UDPglucose ⇌ Diglucosyl-1,2 diisoheptadecanoylglycerol + H+ + UDP in the cytosol. isoheptadecanoyl-UDP-glucosyltransferase (diglucosyl), encoded by U1W_RS08625. MetaNetX MNXR80519.
- 24 CDPglycerol + Diglucosyl-1,2 diisoheptadecanoylglycerol ⇌ 24 CMP + 24 H+ + Isoheptadecanoyllipoteichoic acid (n=24), linked, unsubstituted in the cytosol. isoheptadecanoyl-lipoteichoic acid synthesis (n=24), linked, unsubstituted (EC 2.7.8.12), no gene assigned. MetaNetX MNXR28749.
- Isoheptadecanoyllipoteichoic acid (n=24), linked, unsubstituted + 24 UDPglucose ⇌ 24 H+ + Isoheptadecanoyllipoteichoic acid (n=24), linked, glucose substituted + 24 UDP in the cytosol. Isoheptadecanoyl-lipoteichoic acid synthesis n=24 linked glucose substituted, encoded by U1W_RS06555 or U1W_RS06550 or U1W_RS17940. MetaNetX MNXR80537.
- 24 D-alanine + 24 ATP + Isoheptadecanoyllipoteichoic acid (n=24), linked, unsubstituted → 24 AMP + 24 H2O + Isoheptadecanoyllipoteichoic acid (n=24), linked, D-alanine substituted + 24 Diphosphate in the cytosol. Isoheptadecanoyl-lipoteichoic acid synthesis n=24 unlinked D-alanine substituted, encoded by U1W_RS08225. MetaNetX MNXR28776.
- Isoheptadecanoyllipoteichoic acid (n=24), linked, unsubstituted + 24 UDP-N-acetyl-alpha-D-glucosamine(2-) ⇌ 24 H+ + Isoheptadecanoyllipoteichoic acid (n=24), linked, N-acetyl-D-glucosamine + 24 UDP in the cytosol. isoheptadecanoyl-lipoteichoic acid synthesis (n=24), linked, N-acetylglucosamine substituted (EC 2.7.8.-), encoded by U1W_RS07455. MetaNetX MNXR67457.
- 1,2-Diisopentadecanoyl-sn-glycerol + UDPglucose ⇌ H+ + Monoglucosyl-1,2 diisopentadecanoylglycerol + UDP in the cytosol. isopentadecanoyl-UDP-glucosyltransferase (monoglucosyl), encoded by U1W_RS08625. MetaNetX MNXR80531.
- Monoglucosyl-1,2 diisopentadecanoylglycerol + UDPglucose ⇌ Diglucosyl-1,2 diisopentadecanoylglycerol + H+ + UDP in the cytosol. isopentadecanoyl-UDP-glucosyltransferase (diglucosyl), encoded by U1W_RS08625. MetaNetX MNXR80522.
- 1,2-Diisotetradecanoyl-sn-glycerol + UDPglucose ⇌ H+ + Monoglucosyl-1,2 diisotetradecanoylglycerol + UDP in the cytosol. isotetradecanoyl-UDP-glucosyltransferase (monoglucosyl), encoded by U1W_RS08625. MetaNetX MNXR80530.
- Monoglucosyl-1,2 diisotetradecanoylglycerol + UDPglucose ⇌ Diglucosyl-1,2 diisotetradecanoylglycerol + H+ + UDP in the cytosol. isotetradecanoyl-UDP-glucosyltransferase (diglucosyl), encoded by U1W_RS08625. MetaNetX MNXR80521.
- 1,2-Diisohexadecanoyl-sn-glycerol + UDPglucose ⇌ H+ + Monoglucosyl-1,2 diisohexadecanoylglycerol + UDP in the cytosol. isohexadecanoyl-UDP-glucosyltransferase (monoglucosyl), encoded by U1W_RS08625. MetaNetX MNXR80533.
- Monoglucosyl-1,2 diisohexadecanoylglycerol + UDPglucose ⇌ Diglucosyl-1,2 diisohexadecanoylglycerol + H+ + UDP in the cytosol. isohexadecanoyl-UDP-glucosyltransferase (diglucosyl), encoded by U1W_RS08625. MetaNetX MNXR80524.
- 1,2-Diacyl-sn-glycerol (ditetradecanoyl, n-C14:0) + UDPglucose ⇌ H+ + Monoglucosyl-1,2 dimyristoylglycerol + UDP in the cytosol. Myristoyl-UDP-glucosyltransferase monoglucosyl, encoded by U1W_RS08625. MetaNetX MNXR80526.
- Monoglucosyl-1,2 dimyristoylglycerol + UDPglucose ⇌ Diglucosyl-1,2 dimyristoylglycerol + H+ + UDP in the cytosol. Myristoyl-UDP-glucosyltransferase diglucosyl, encoded by U1W_RS08625. MetaNetX MNXR80517.
- D-Glucosamine 1-phosphate ⇌ D-Glucosamine 6-phosphate in the cytosol. phosphoglucosamine mutase (EC 5.4.2.10), encoded by 1158687.3.2077_3.peg or 1158687.3.2404_3.peg. MetaNetX MNXR4183.
- 1,2-Diacyl-sn-glycerol (dihexadecanoyl, n-C16:0) + UDPglucose ⇌ H+ + Monoglucosyl-1,2 dipalmitoylglycerol + UDP in the cytosol. Palmitoyl-UDP-glucosyltransferase monoglucosyl, encoded by U1W_RS08625. MetaNetX MNXR80525.
- Monoglucosyl-1,2 dipalmitoylglycerol + UDPglucose ⇌ Diglucosyl-1,2 dipalmitoylglycerol + H+ + UDP in the cytosol. Palmitoyl-UDP-glucosyltransferase diglucosyl, encoded by U1W_RS08625. MetaNetX MNXR80516.
- Glycerol 3-phosphate + Stearoyl-CoA (n-C18:0CoA) → 1-octadecanoyl-sn-glycerol 3-phosphate + CoA in the cytosol. Stearoyl-glycerol-3-phosphate O-acyltransferase, encoded by U1W_RS09675 and U1W_RS10300. MetaNetX MNXR92341.
- 1,2-Diacyl-sn-glycerol (dioctadecanoyl, n-C18:0) + UDPglucose → H+ + Monoglucosyl-1,2 distearoylglycerol + UDP in the cytosol. Stearoyl-UDP-glucosyltransferase monoglucosyl, encoded by U1W_RS08625. MetaNetX MNXR94335.
- Monoglucosyl-1,2 distearoylglycerol + UDPglucose → Diglucosyl-1,2 distearoylglycerol + H+ + UDP in the cytosol. Stearoyl-UDP-glucosyltransferase diglucosyl, encoded by U1W_RS08625. MetaNetX MNXR80518.
- 24 CDPglycerol + Diglucosyl-1,2 distearoylglycerol ⇌ 24 CMP + 24 H+ + Stearoyllipoteichoic acid (n=24), linked, unsubstituted in the cytosol. stearoyl-lipoteichoic acid synthesis (n=24), linked, unsubstituted (EC 2.7.8.12), no gene assigned. MetaNetX MNXR28748.
- Stearoyllipoteichoic acid (n=24), linked, unsubstituted + 24 UDPglucose ⇌ 24 H+ + Stearoyllipoteichoic acid (n=24), linked, glucose substituted + 24 UDP in the cytosol. Stearoyl-lipoteichoic acsd synthesis n=24 linked glucose substituted, encoded by U1W_RS06550 or U1W_RS06555 or U1W_RS17940. MetaNetX MNXR80536.
- 24 D-alanine + 24 ATP + Stearoyllipoteichoic acid (n=24), linked, unsubstituted → 24 AMP + 24 H2O + 24 Diphosphate + Stearoyllipoteichoic acid (n=24), linked, D-alanine substituted in the cytosol. Stearoyl-lipoteichoic acid synthesis n=24 unlinked D-alanine substituted, encoded by U1W_RS08225. MetaNetX MNXR28775.
- Stearoyllipoteichoic acid (n=24), linked, unsubstituted + 24 UDP-N-acetyl-alpha-D-glucosamine(2-) ⇌ 24 H+ + Stearoyllipoteichoic acid (n=24), linked, N-acetyl-D-glucosamine + 24 UDP in the cytosol. stearoyl-lipoteichoic acid synthesis (n=24), linked, N-acetylglucosamine substituted (EC 2.7.8.-), encoded by U1W_RS07455. MetaNetX MNXR67456.
- Glycerol 3-phosphate + Tetradecanoyl-CoA (n-C14:0CoA) ⇌ 1-tetradecanoyl-sn-glycerol 3-phosphate + CoA in the cytosol. Tetradecanoyl-CoA(myristoyl)-glycerol-3-phosphate O-acyltransferase, encoded by U1W_RS10300 and U1W_RS09675. MetaNetX MNXR28660.
- 24 CDPglycerol + Diglucosyl-1,2 dianteisoheptadecanoylglycerol ⇌ Anteisoheptadecanoyllipoteichoic acid (n=24), linked, unsubstituted + 24 CMP + 24 H+ in the cytosol. anteisoheptadecanoyl-lipoteichoic acid synthesis (n=24), linked, unsubstituted (EC 2.7.8.12), no gene assigned. MetaNetX MNXR28750.
- Anteisoheptadecanoyllipoteichoic acid (n=24), linked, unsubstituted + 24 UDPglucose ⇌ Anteisoheptadecanoyllipoteichoic acid (n=24), linked, glucose substituted + 24 H+ + 24 UDP in the cytosol. Anteisoheptadecanoyl-lipoteichoic acid synthesis n=24 linked glucose substituted, encoded by U1W_RS17940 or U1W_RS06550 or U1W_RS06555. MetaNetX MNXR80538.
- Anteisoheptadecanoyllipoteichoic acid (n=24), linked, unsubstituted + 24 D-alanine + 24 ATP → Anteisoheptadecanoyllipoteichoic acid (n=24), linked, D-alanine substituted + 24 AMP + 24 H2O + 24 Diphosphate in the cytosol. Anteisoheptadecanoyl-lipoteichoic acid synthesis n=24 unlinked D-alanine substituted, encoded by U1W_RS08225. MetaNetX MNXR28777.
- Anteisoheptadecanoyllipoteichoic acid (n=24), linked, unsubstituted + 24 UDP-N-acetyl-alpha-D-glucosamine(2-) ⇌ Anteisoheptadecanoyllipoteichoic acid (n=24), linked, N-acetyl-D-glucosamine + 24 H+ + 24 UDP in the cytosol. anteisoheptadecanoyl-lipoteichoic acid synthesis (n=24), linked, N-acetylglucosamine substituted (EC 2.7.8.-), encoded by U1W_RS07455. MetaNetX MNXR67458.
- Myristoyllipoteichoic acid (n=24), linked, unsubstituted + 24 UDPglucose ⇌ 24 H+ + Myristoyllipoteichoic acid (n=24), linked, glucose substituted + 24 UDP in the cytosol. Myristoyl-lipoteichoic acid synthesis n=24 linked glucose substituted, encoded by U1W_RS17940 or U1W_RS06555 or U1W_RS06550. MetaNetX MNXR80535.
- Palmitoyllipoteichoic acid (n=24), linked, unsubstituted + 24 UDPglucose ⇌ 24 H+ + Palmitoyllipoteichoic acid (n=24), linked, glucose substituted + 24 UDP in the cytosol. Palmitoyl-lipoteichoic acid synthesis n=24 linked glucose substituted, encoded by U1W_RS17940 or U1W_RS06550 or U1W_RS06555. MetaNetX MNXR80534.
- Anteisopentadecanoyllipoteichoic acid (n=24), linked, unsubstituted + 24 UDPglucose ⇌ Anteisopentadecanoyllipoteichoic acid (n=24), linked, glucose substituted + 24 H+ + 24 UDP in the cytosol. Anteisopentadecanoyl-lipoteichoic acid synthesis n=24 linked glucose substituted, encoded by U1W_RS06550 or U1W_RS06555 or U1W_RS17940. MetaNetX MNXR80541.
- Isotetradecanoyllipoteichoic acid (n=24), linked, unsubstituted + 24 UDPglucose ⇌ 24 H+ + Isotetradecanoyllipoteichoic acid (n=24), linked, glucose substituted + 24 UDP in the cytosol. Isotetradecanoyl-lipoteichoic acid synthesis n=24 linked glucose substituted, encoded by U1W_RS06550 or U1W_RS06555 or U1W_RS17940. MetaNetX MNXR80539.
- Isopentadecanoyllipoteichoic acid (n=24), linked, unsubstituted + 24 UDPglucose ⇌ 24 H+ + Isopentadecanoyllipoteichoic acid (n=24), linked, glucose substituted + 24 UDP in the cytosol. Isopentadecanoyl-lipoteichoic acid synthesis n=24 linked glucose substituted, encoded by U1W_RS06555 or U1W_RS06550 or U1W_RS17940. MetaNetX MNXR80540.
- Isohexadecanoyllipoteichoic acid (n=24), linked, unsubstituted + 24 UDPglucose ⇌ 24 H+ + Isohexadecanoyllipoteichoic acid (n=24), linked, glucose substituted + 24 UDP in the cytosol. Isohexadecanoyl-lipoteichoic acid synthesis n=24 linked glucose substituted, encoded by U1W_RS17940 or U1W_RS06555 or U1W_RS06550. MetaNetX MNXR80542.
- 24 D-alanine + 24 ATP + Myristoyllipoteichoic acid (n=24), linked, unsubstituted → 24 AMP + 24 H2O + Myristoyllipoteichoic acid (n=24), linked, D-alanine substituted + 24 Diphosphate in the cytosol. Myristoyl-lipoteichoic acid synthesis n=24 unlinked D-alanine substituted, encoded by U1W_RS08225. MetaNetX MNXR94336.
- 24 D-alanine + 24 ATP + Palmitoyllipoteichoic acid (n=24), linked, unsubstituted → 24 AMP + 24 H2O + Palmitoyllipoteichoic acid (n=24), linked, D-alanine substituted + 24 Diphosphate in the cytosol. Palmitoyl-lipoteichoic acid synthesis n=24 unlinked D-alanine substituted, encoded by U1W_RS08225. MetaNetX MNXR28773.
- Anteisopentadecanoyllipoteichoic acid (n=24), linked, unsubstituted + 24 D-alanine + 24 ATP → Anteisopentadecanoyllipoteichoic acid (n=24), linked, D-alanine substituted + 24 AMP + 24 H2O + 24 Diphosphate in the cytosol. Anteisopentadecanoyl-lipoteichoic acid synthesis n=24 unlinked D-alanine substituted, encoded by U1W_RS08225. MetaNetX MNXR80543.
- 24 D-alanine + 24 ATP + Isotetradecanoyllipoteichoic acid (n=24), linked, unsubstituted → 24 AMP + 24 H2O + Isotetradecanoyllipoteichoic acid (n=24), linked, D-alanine substituted + 24 Diphosphate in the cytosol. Isotetradecanoyl-lipoteichoic acid synthesis n=24 unlinked D-alanine substituted, encoded by U1W_RS08225. MetaNetX MNXR28778.
- 24 D-alanine + 24 ATP + Isopentadecanoyllipoteichoic acid (n=24), linked, unsubstituted → 24 AMP + 24 H2O + Isopentadecanoyllipoteichoic acid (n=24), linked, D-alanine substituted + 24 Diphosphate in the cytosol. Isopentadecanoyl-lipoteichoic acid synthesis n=24 unlinked D-alanine substituted, encoded by U1W_RS08225. MetaNetX MNXR28779.
- 24 D-alanine + 24 ATP + Isohexadecanoyllipoteichoic acid (n=24), linked, unsubstituted → 24 AMP + 24 H2O + Isohexadecanoyllipoteichoic acid (n=24), linked, D-alanine substituted + 24 Diphosphate in the cytosol. Isohexadecanoyl-lipoteichoic acid synthesis n=24 unlinked D-alanine substituted, encoded by U1W_RS08225. MetaNetX MNXR28781.
- Myristoyllipoteichoic acid (n=24), linked, unsubstituted + 24 UDP-N-acetyl-alpha-D-glucosamine(2-) ⇌ 24 H+ + Myristoyllipoteichoic acid (n=24), linked, N-acetyl-D-glucosamine + 24 UDP in the cytosol. myristoyl-lipoteichoic acid synthesis (n=24), linked, N-acetylglucosamine substituted (EC 2.7.8.-), encoded by U1W_RS07455. MetaNetX MNXR67455.
- Palmitoyllipoteichoic acid (n=24), linked, unsubstituted + 24 UDP-N-acetyl-alpha-D-glucosamine(2-) ⇌ 24 H+ + Palmitoyllipoteichoic acid (n=24), linked, N-acetyl-D-glucosamine + 24 UDP in the cytosol. palmitoyl-lipoteichoic acid synthesis (n=24), linked, N-acetylglucosamine substituted (EC 2.7.8.-), encoded by U1W_RS07455. MetaNetX MNXR67454.
- Anteisopentadecanoyllipoteichoic acid (n=24), linked, unsubstituted + 24 UDP-N-acetyl-alpha-D-glucosamine(2-) ⇌ Anteisopentadecanoyllipoteichoic acid (n=24), linked, N-acetyl-D-glucosamine + 24 H+ + 24 UDP in the cytosol. anteisopentadecanoyl-lipoteichoic acid synthesis (n=24), linked, N-acetylglucosamine substituted (EC 2.7.8.-), encoded by U1W_RS07455. MetaNetX MNXR67461.
- Isotetradecanoyllipoteichoic acid (n=24), linked, unsubstituted + 24 UDP-N-acetyl-alpha-D-glucosamine(2-) ⇌ 24 H+ + Isotetradecanoyllipoteichoic acid (n=24), linked, N-acetyl-D-glucosamine + 24 UDP in the cytosol. isotetradecanoyl-lipoteichoic acid synthesis (n=24), linked, N-acetylglucosamine substituted (EC 2.7.8.-), encoded by U1W_RS07455. MetaNetX MNXR67459.
- Isopentadecanoyllipoteichoic acid (n=24), linked, unsubstituted + 24 UDP-N-acetyl-alpha-D-glucosamine(2-) ⇌ 24 H+ + Isopentadecanoyllipoteichoic acid (n=24), linked, N-acetyl-D-glucosamine + 24 UDP in the cytosol. isopentadecanoyl-lipoteichoic acid synthesis (n=24), linked, N-acetylglucosamine substituted (EC 2.7.8.-), encoded by U1W_RS07455. MetaNetX MNXR67460.
- Isohexadecanoyllipoteichoic acid (n=24), linked, unsubstituted + 24 UDP-N-acetyl-alpha-D-glucosamine(2-) ⇌ 24 H+ + Isohexadecanoyllipoteichoic acid (n=24), linked, N-acetyl-D-glucosamine + 24 UDP in the cytosol. isohexadecanoyl-lipoteichoic acid synthesis (n=24), linked, N-acetylglucosamine substituted (EC 2.7.8.-), encoded by U1W_RS07455. MetaNetX MNXR67462.
- H+ + NADPH + UDP-N-acetyl-3-O-(1-carboxyvinyl)-D-glucosamine → NADP+ + UDP-N-acetylmuramate in the cytosol. UDP-N-acetylenolpyruvoylglucosamine reductase (EC 1.1.1.158), encoded by U1W_RS07410. MetaNetX MNXR55988.
- L-alanine + ATP + UDP-N-acetylmuramate → ADP + H+ + phosphate + UDP-N-acetylmuramoyl-L-alanine in the cytosol. UDP-N-acetylmuramoyl-L-alanine synthetase (EC 6.3.2.8), encoded by U1W_RS12190. MetaNetX MNXR55986.
- ATP + D-Glutamate + UDP-N-acetylmuramoyl-L-alanine → ADP + H+ + phosphate + UDP-N-acetylmuramoyl-L-alanyl-D-glutamate in the cytosol. UDP-N-acetylmuramoyl-L-alanyl-D-glutamate synthetase (EC 6.3.2.9), encoded by U1W_RS09450. MetaNetX MNXR5205.
- meso-2,6-Diaminoheptanedioate + ATP + UDP-N-acetylmuramoyl-L-alanyl-D-glutamate → ADP + H+ + phosphate + UDP-N-acetylmuramoyl-L-alanyl-D-gamma-glutamyl-meso-2,6-diaminopimelate in the cytosol. UDP-N-acetylmuramoyl-L-alanyl-D-glutamyl-meso-2,6-diaminopimelate synthetase (EC 6.3.2.13), no gene assigned. MetaNetX MNXR5186.
- D-Alanyl-D-alanine + ATP + UDP-N-acetylmuramoyl-L-alanyl-D-gamma-glutamyl-meso-2,6-diaminopimelate → ADP + H+ + phosphate + UDP-N-acetylmuramoyl-L-alanyl-D-glutamyl-meso-2,6-diaminopimeloyl-D-alanyl-D-alanine in the cytosol. UDP-N-acetylmuramoyl-L-alanyl-D-glutamyl-meso-2,6-diaminopimeloyl-D-alanyl-D-alanine synthetase (EC 6.3.2.15), no gene assigned. MetaNetX MNXR5251.
- Farnesyl diphosphate + 8 Isopentenyl diphosphate → 8 Diphosphate + Undecaprenyl diphosphate in the cytosol. Undecaprenyl diphosphate synthase (EC 2.5.1.31), encoded by U1W_RS09835. MetaNetX MNXR55990.
- 2-Octaprenyl-6-methoxy-1,4-benzoquinone + S-Adenosyl-L-methionine → 2-Octaprenyl-3-methyl-6-methoxy-1,4-benzoquinone + S-Adenosyl-L-homocysteine + H+ in the cytosol. URFGTT (EC 2.1.1.-), encoded by 1158687.3.1359_13.peg or 1158687.3.212_13.peg. MetaNetX MNXR56039.

Genes: U1W_RS07455, U1W_RS08210, U1W_RS08225, U1W_RS08220, U1W_RS08215, U1W_RS06915, 1158687.3.419_5_4.peg, U1W_RS10075, U1W_RS10300, U1W_RS09675, U1W_RS08625, U1W_RS09445, U1W_RS12140, U1W_RS10765, 1158687.3.2077_3.peg, 1158687.3.2404_3.peg, U1W_RS17940, U1W_RS06550, U1W_RS06555, U1W_RS06910, U1W_RS13005, U1W_RS13010, U1W_RS06905, U1W_RS04480, U1W_RS10620, U1W_RS09450, U1W_RS12190, U1W_RS07410, U1W_RS07140, U1W_RS09835, 1158687.3.1359_13.peg, 1158687.3.212_13.peg